AGORA2 Escherichia coli KTE54: Squalene and cholesterol synthesis
Organism: Escherichia coli KTE54
4 reactions and 7 genes.

1. Diphosphomevalonate Decarboxylase, Cytosol
   (R)-5-Diphosphomevalonate + ATP -> ADP + CO2 + Isopentenyl diphosphate + phosphate  (cytosol)
   Genes: WP_000137657.1
   MetaNetX MNXR68753

2. Isopentenyl-Diphosphate D-Isomerase, EC 5.3.3.2
   Isopentenyl diphosphate <-> Dimethylallyl diphosphate  (cytosol)
   Genes: A1SG_RS01990 or WP_001192806.1
   Rhea 23287; KEGG R01123; MetaNetX MNXR100796

3. (2E,6E)-farnesyl-diphosphate diphosphate-lyase(alpha-farnesene-forming)
   Farnesyl diphosphate <-> alpha-Farnesene + Diphosphate  (cytosol)
   Genes: WP_001297933.1 or A1SG_RS04585

4. Mevalonate Kinase (ATP) Cytosol
   ATP + (R)-mevalonate -> (R)-5-phosphonatomevalonate(3-) + ADP + H+  (cytosol)
   Genes: A1SG_RS04485 or WP_001219315.1
   MetaNetX MNXR3507